1-Acyl-sn-glycerol-3-phosphate acyltransferase epsilon (Agpat5, UniProt Q9D1E8)

Organism: Mus musculus
EC: 2.3.1.51

Function
Converts lysophosphatidic acid (LPA) into phosphatidic acid by incorporating an acyl moiety at the sn-2 position of the glycerol backbone. Acts on LPA containing saturated or unsaturated fatty acids C15:0-C20:4 at the sn-1 position using C18:1-CoA as the acyl donor. Also acts on lysophosphatidylethanolamine using oleoyl-CoA, but not arachidonoyl-CoA, and lysophosphatidylinositol using arachidonoyl-CoA, but not oleoyl-CoA. Activity toward lysophosphatidylglycerol not detectable.

Reactions catalysed
1-Acyl-sn-glycerol 3-phosphate  + Long-chain fatty acyl-CoA  => Coenzyme A + 1,2-Diacyl-sn-glycerol 3-phosphate
LysoPA(16:0/0:0) + CoA2 => PA(16:0/16:0) + Coenzyme A
LysoPA(16:0/0:0) + Palmityl-CoA => PA(16:0/16:0) + Coenzyme A
LysoPA(16:0/0:0) + Palmitoleyl-CoA => PA(16:0/16:1(9Z)) + Coenzyme A
LysoPA(16:0/0:0) + Stearoyl-CoA => PA(16:0/18:0) + Coenzyme A
LysoPA(16:0/0:0) + cis-Vaccenoyl-CoA => PA(16:0/18:1(11Z)) + Coenzyme A
LysoPA(16:0/0:0) + Oleoyl-CoA => PA(16:0/18:1(9Z)) + Coenzyme A
LysoPA(16:0/0:0) + Linoleoyl-CoA => PA(16:0/18:2(9Z,12Z)) + Coenzyme A
LysoPA(16:0/0:0) + Arachidonyl-CoA => PA(16:0/20:4(5Z,8Z,11Z,14Z)) + Coenzyme A
LysoPA(16:0/0:0) + Osbondoyl-CoA => PA(16:0/22:5(4Z,7Z,10Z,13Z,16Z)) + Coenzyme A
LysoPA(16:0/0:0) + Clupanodonoyl-CoA => PA(16:0/22:5(7Z,10Z,13Z,16Z,19Z)) + Coenzyme A
LysoPA(16:0/0:0) + Docosahexaenoyl-CoA => PA(16:0/22:6(4Z,7Z,10Z,13Z,16Z,19Z)) + Coenzyme A
LysoPA(16:1(9Z)/0:0) + Palmityl-CoA => PA(16:1(9Z)/16:0) + Coenzyme A
LysoPA(16:1(9Z)/0:0) + Palmitoleyl-CoA => PA(16:1(9Z)/16:1(9Z)) + Coenzyme A
LysoPA(16:1(9Z)/0:0) + Stearoyl-CoA => PA(16:1(9Z)/18:0) + Coenzyme A
LysoPA(16:1(9Z)/0:0) + cis-Vaccenoyl-CoA => PA(16:1(9Z)/18:1(11Z)) + Coenzyme A
LysoPA(16:1(9Z)/0:0) + Oleoyl-CoA => PA(16:1(9Z)/18:1(9Z)) + Coenzyme A
LysoPA(16:1(9Z)/0:0) + Linoleoyl-CoA => PA(16:1(9Z)/18:2(9Z,12Z)) + Coenzyme A
LysoPA(16:1(9Z)/0:0) + Arachidonyl-CoA => PA(16:1(9Z)/20:4(5Z,8Z,11Z,14Z)) + Coenzyme A
LysoPA(16:1(9Z)/0:0) + Osbondoyl-CoA => PA(16:1(9Z)/22:5(4Z,7Z,10Z,13Z,16Z)) + Coenzyme A
LysoPA(16:1(9Z)/0:0) + Clupanodonoyl-CoA => PA(16:1(9Z)/22:5(7Z,10Z,13Z,16Z,19Z)) + Coenzyme A
LysoPA(16:1(9Z)/0:0) + Docosahexaenoyl-CoA => PA(16:1(9Z)/22:6(4Z,7Z,10Z,13Z,16Z,19Z)) + Coenzyme A
LysoPA(18:0/0:0) + Palmityl-CoA => PA(18:0/16:0) + Coenzyme A
LysoPA(18:0/0:0) + Palmitoleyl-CoA => PA(18:0/16:1(9Z)) + Coenzyme A
LysoPA(18:0/0:0) + Stearoyl-CoA => PA(18:0/18:0) + Coenzyme A
LysoPA(18:0/0:0) + cis-Vaccenoyl-CoA => PA(18:0/18:1(11Z)) + Coenzyme A
LysoPA(18:0/0:0) + Oleoyl-CoA => PA(18:0/18:1(9Z)) + Coenzyme A
LysoPA(18:0/0:0) + Linoleoyl-CoA => PA(18:0/18:2(9Z,12Z)) + Coenzyme A
LysoPA(18:0/0:0) + Arachidonyl-CoA => PA(18:0/20:4(5Z,8Z,11Z,14Z)) + Coenzyme A
LysoPA(18:0/0:0) + Osbondoyl-CoA => PA(18:0/22:5(4Z,7Z,10Z,13Z,16Z)) + Coenzyme A
LysoPA(18:0/0:0) + Clupanodonoyl-CoA => PA(18:0/22:5(7Z,10Z,13Z,16Z,19Z)) + Coenzyme A
LysoPA(18:0/0:0) + Docosahexaenoyl-CoA => PA(18:0/22:6(4Z,7Z,10Z,13Z,16Z,19Z)) + Coenzyme A
LysoPA(18:1(11Z)/0:0) + Palmityl-CoA => PA(18:1(11Z)/16:0) + Coenzyme A
LysoPA(18:1(11Z)/0:0) + Palmitoleyl-CoA => PA(18:1(11Z)/16:1(9Z)) + Coenzyme A
LysoPA(18:1(11Z)/0:0) + Stearoyl-CoA => PA(18:1(11Z)/18:0) + Coenzyme A
LysoPA(16:0/0:0) + CoA2 => PA(14:0/14:0) + Coenzyme A
LysoPA(18:1(11Z)/0:0) + cis-Vaccenoyl-CoA => PA(18:1(11Z)/18:1(11Z)) + Coenzyme A
LysoPA(18:1(11Z)/0:0) + Oleoyl-CoA => PA(18:1(11Z)/18:1(9Z)) + Coenzyme A
LysoPA(18:1(11Z)/0:0) + Linoleoyl-CoA => PA(18:1(11Z)/18:2(9Z,12Z)) + Coenzyme A
LysoPA(18:1(11Z)/0:0) + Arachidonyl-CoA => PA(18:1(11Z)/20:4(5Z,8Z,11Z,14Z)) + Coenzyme A
LysoPA(18:1(11Z)/0:0) + Osbondoyl-CoA => PA(18:1(11Z)/22:5(4Z,7Z,10Z,13Z,16Z)) + Coenzyme A
LysoPA(18:1(11Z)/0:0) + Clupanodonoyl-CoA => PA(18:1(11Z)/22:5(7Z,10Z,13Z,16Z,19Z)) + Coenzyme A
LysoPA(18:1(11Z)/0:0) + Docosahexaenoyl-CoA => PA(18:1(11Z)/22:6(4Z,7Z,10Z,13Z,16Z,19Z)) + Coenzyme A
LysoPA(18:1(9Z)/0:0) + Palmityl-CoA => PA(18:1(9Z)/16:0) + Coenzyme A
LysoPA(18:1(9Z)/0:0) + Palmitoleyl-CoA => PA(18:1(9Z)/16:1(9Z)) + Coenzyme A
LysoPA(18:1(9Z)/0:0) + Stearoyl-CoA => PA(18:1(9Z)/18:0) + Coenzyme A
LysoPA(18:1(9Z)/0:0) + cis-Vaccenoyl-CoA => PA(18:1(9Z)/18:1(11Z)) + Coenzyme A
LysoPA(18:1(9Z)/0:0) + Oleoyl-CoA => PA(18:1(9Z)/18:1(9Z)) + Coenzyme A
LysoPA(18:1(9Z)/0:0) + Linoleoyl-CoA => PA(18:1(9Z)/18:2(9Z,12Z)) + Coenzyme A
LysoPA(18:1(9Z)/0:0) + Arachidonyl-CoA => PA(18:1(9Z)/20:4(5Z,8Z,11Z,14Z)) + Coenzyme A
LysoPA(18:1(9Z)/0:0) + Osbondoyl-CoA => PA(18:1(9Z)/22:5(4Z,7Z,10Z,13Z,16Z)) + Coenzyme A
LysoPA(18:1(9Z)/0:0) + Clupanodonoyl-CoA => PA(18:1(9Z)/22:5(7Z,10Z,13Z,16Z,19Z)) + Coenzyme A
LysoPA(18:1(9Z)/0:0) + Docosahexaenoyl-CoA => PA(18:1(9Z)/22:6(4Z,7Z,10Z,13Z,16Z,19Z)) + Coenzyme A
LysoPA(18:2(9Z,12Z)/0:0) + Palmityl-CoA => PA(18:2(9Z,12Z)/16:0) + Coenzyme A
LysoPA(18:2(9Z,12Z)/0:0) + Palmitoleyl-CoA => PA(18:2(9Z,12Z)/16:1(9Z)) + Coenzyme A
LysoPA(18:2(9Z,12Z)/0:0) + Stearoyl-CoA => PA(18:2(9Z,12Z)/18:0) + Coenzyme A
LysoPA(18:2(9Z,12Z)/0:0) + cis-Vaccenoyl-CoA => PA(18:2(9Z,12Z)/18:1(11Z)) + Coenzyme A
LysoPA(18:2(9Z,12Z)/0:0) + Oleoyl-CoA => PA(18:2(9Z,12Z)/18:1(9Z)) + Coenzyme A
LysoPA(18:2(9Z,12Z)/0:0) + Linoleoyl-CoA => PA(18:2(9Z,12Z)/18:2(9Z,12Z)) + Coenzyme A
LysoPA(18:2(9Z,12Z)/0:0) + Arachidonyl-CoA => PA(18:2(9Z,12Z)/20:4(5Z,8Z,11Z,14Z)) + Coenzyme A
LysoPA(18:2(9Z,12Z)/0:0) + Eicosatetraenoyl-CoA => PA(18:2(9Z,12Z)/20:4(8Z,11Z,14Z,17Z)) + Coenzyme A
LysoPA(18:2(9Z,12Z)/0:0) + Osbondoyl-CoA => PA(18:2(9Z,12Z)/22:5(4Z,7Z,10Z,13Z,16Z)) + Coenzyme A
LysoPA(18:2(9Z,12Z)/0:0) + Clupanodonoyl-CoA => PA(18:2(9Z,12Z)/22:5(7Z,10Z,13Z,16Z,19Z)) + Coenzyme A
LysoPA(18:2(9Z,12Z)/0:0) + Docosahexaenoyl-CoA => PA(18:2(9Z,12Z)/22:6(4Z,7Z,10Z,13Z,16Z,19Z)) + Coenzyme A
LysoPA(20:1(11Z)/0:0) + Linoleoyl-CoA => PA(20:1(11Z)/18:2(9Z,12Z)) + Coenzyme A
LysoPA(20:2(11Z,14Z)/0:0) + Linoleoyl-CoA => PA(20:2(11Z,14Z)/18:2(9Z,12Z)) + Coenzyme A
LysoPA(20:3(5Z,8Z,11Z)/0:0) + Linoleoyl-CoA => PA(20:3(5Z,8Z,11Z)/18:2(9Z,12Z)) + Coenzyme A
LysoPA(20:3(5Z,8Z,11Z)/0:0) + Meadoyl-CoA => PA(20:3(5Z,8Z,11Z)/20:3(5Z,8Z,11Z)) + Coenzyme A
LysoPA(20:3(5Z,8Z,11Z)/0:0) + Dihomo-γ-Linolenoyl-CoA => PA(20:3(5Z,8Z,11Z)/20:3(8Z,11Z,14Z)) + Coenzyme A
LysoPA(20:3(8Z,11Z,14Z)/0:0) + Linoleoyl-CoA => PA(20:3(8Z,11Z,14Z)/18:2(9Z,12Z)) + Coenzyme A
LysoPA(20:3(8Z,11Z,14Z)/0:0) + Meadoyl-CoA => PA(20:3(8Z,11Z,14Z)/20:3(5Z,8Z,11Z)) + Coenzyme A
LysoPA(20:3(8Z,11Z,14Z)/0:0) + Dihomo-γ-Linolenoyl-CoA => PA(20:3(8Z,11Z,14Z)/20:3(8Z,11Z,14Z)) + Coenzyme A
LysoPA(20:4(5Z,8Z,11Z,14Z)/0:0) + Palmityl-CoA => PA(20:4(5Z,8Z,11Z,14Z)/16:0) + Coenzyme A
LysoPA(20:4(5Z,8Z,11Z,14Z)/0:0) + Palmitoleyl-CoA => PA(20:4(5Z,8Z,11Z,14Z)/16:1(9Z)) + Coenzyme A
LysoPA(20:4(5Z,8Z,11Z,14Z)/0:0) + Stearoyl-CoA => PA(20:4(5Z,8Z,11Z,14Z)/18:0) + Coenzyme A
LysoPA(20:4(5Z,8Z,11Z,14Z)/0:0) + cis-Vaccenoyl-CoA => PA(20:4(5Z,8Z,11Z,14Z)/18:1(11Z)) + Coenzyme A
LysoPA(20:4(5Z,8Z,11Z,14Z)/0:0) + Oleoyl-CoA => PA(20:4(5Z,8Z,11Z,14Z)/18:1(9Z)) + Coenzyme A
LysoPA(20:4(5Z,8Z,11Z,14Z)/0:0) + Linoleoyl-CoA => PA(20:4(5Z,8Z,11Z,14Z)/18:2(9Z,12Z)) + Coenzyme A
LysoPA(20:4(5Z,8Z,11Z,14Z)/0:0) + Gondoyl-CoA => PA(20:4(5Z,8Z,11Z,14Z)/20:1(11Z)) + Coenzyme A
LysoPA(20:4(5Z,8Z,11Z,14Z)/0:0) + Eicosadienoyl-CoA => PA(20:4(5Z,8Z,11Z,14Z)/20:2(11Z,14Z)) + Coenzyme A
LysoPA(20:4(5Z,8Z,11Z,14Z)/0:0) + Meadoyl-CoA => PA(20:4(5Z,8Z,11Z,14Z)/20:3(5Z,8Z,11Z)) + Coenzyme A
LysoPA(20:4(5Z,8Z,11Z,14Z)/0:0) + Dihomo-γ-Linolenoyl-CoA => PA(20:4(5Z,8Z,11Z,14Z)/20:3(8Z,11Z,14Z)) + Coenzyme A
LysoPA(20:4(5Z,8Z,11Z,14Z)/0:0) + Arachidonyl-CoA => PA(20:4(5Z,8Z,11Z,14Z)/20:4(5Z,8Z,11Z,14Z)) + Coenzyme A
LysoPA(20:4(5Z,8Z,11Z,14Z)/0:0) + Eicosatetraenoyl-CoA => PA(20:4(5Z,8Z,11Z,14Z)/20:4(8Z,11Z,14Z,17Z)) + Coenzyme A
LysoPA(20:4(5Z,8Z,11Z,14Z)/0:0) + Osbondoyl-CoA => PA(20:4(5Z,8Z,11Z,14Z)/22:5(4Z,7Z,10Z,13Z,16Z)) + Coenzyme A
LysoPA(20:4(5Z,8Z,11Z,14Z)/0:0) + Clupanodonoyl-CoA => PA(20:4(5Z,8Z,11Z,14Z)/22:5(7Z,10Z,13Z,16Z,19Z)) + Coenzyme A
LysoPA(20:4(5Z,8Z,11Z,14Z)/0:0) + Docosahexaenoyl-CoA => PA(20:4(5Z,8Z,11Z,14Z)/22:6(4Z,7Z,10Z,13Z,16Z,19Z)) + Coenzyme A
LysoPA(20:4(8Z,11Z,14Z,17Z)/0:0) + Linoleoyl-CoA => PA(20:4(8Z,11Z,14Z,17Z)/18:2(9Z,12Z)) + Coenzyme A
LysoPA(20:4(8Z,11Z,14Z,17Z)/0:0) + Gondoyl-CoA => PA(20:4(8Z,11Z,14Z,17Z)/20:1(11Z)) + Coenzyme A
LysoPA(20:4(8Z,11Z,14Z,17Z)/0:0) + Eicosadienoyl-CoA => PA(20:4(8Z,11Z,14Z,17Z)/20:2(11Z,14Z)) + Coenzyme A
LysoPA(20:4(8Z,11Z,14Z,17Z)/0:0) + Meadoyl-CoA => PA(20:4(8Z,11Z,14Z,17Z)/20:3(5Z,8Z,11Z)) + Coenzyme A
LysoPA(20:4(8Z,11Z,14Z,17Z)/0:0) + Dihomo-γ-Linolenoyl-CoA => PA(20:4(8Z,11Z,14Z,17Z)/20:3(8Z,11Z,14Z)) + Coenzyme A
LysoPA(20:4(8Z,11Z,14Z,17Z)/0:0) + Arachidonyl-CoA => PA(20:4(8Z,11Z,14Z,17Z)/20:4(5Z,8Z,11Z,14Z)) + Coenzyme A
LysoPA(20:4(8Z,11Z,14Z,17Z)/0:0) + Eicosatetraenoyl-CoA => PA(20:4(8Z,11Z,14Z,17Z)/20:4(8Z,11Z,14Z,17Z)) + Coenzyme A
LysoPA(22:5(4Z,7Z,10Z,13Z,16Z)/0:0) + Palmityl-CoA => PA(22:5(4Z,7Z,10Z,13Z,16Z)/16:0) + Coenzyme A
LysoPA(22:5(4Z,7Z,10Z,13Z,16Z)/0:0) + Palmitoleyl-CoA => PA(22:5(4Z,7Z,10Z,13Z,16Z)/16:1(9Z)) + Coenzyme A
LysoPA(22:5(4Z,7Z,10Z,13Z,16Z)/0:0) + Stearoyl-CoA => PA(22:5(4Z,7Z,10Z,13Z,16Z)/18:0) + Coenzyme A
LysoPA(22:5(4Z,7Z,10Z,13Z,16Z)/0:0) + cis-Vaccenoyl-CoA => PA(22:5(4Z,7Z,10Z,13Z,16Z)/18:1(11Z)) + Coenzyme A
LysoPA(22:5(4Z,7Z,10Z,13Z,16Z)/0:0) + Oleoyl-CoA => PA(22:5(4Z,7Z,10Z,13Z,16Z)/18:1(9Z)) + Coenzyme A
LysoPA(22:5(4Z,7Z,10Z,13Z,16Z)/0:0) + Linoleoyl-CoA => PA(22:5(4Z,7Z,10Z,13Z,16Z)/18:2(9Z,12Z)) + Coenzyme A
LysoPA(22:5(4Z,7Z,10Z,13Z,16Z)/0:0) + Arachidonyl-CoA => PA(22:5(4Z,7Z,10Z,13Z,16Z)/20:4(5Z,8Z,11Z,14Z)) + Coenzyme A
LysoPA(22:5(4Z,7Z,10Z,13Z,16Z)/0:0) + Osbondoyl-CoA => PA(22:5(4Z,7Z,10Z,13Z,16Z)/22:5(4Z,7Z,10Z,13Z,16Z)) + Coenzyme A
LysoPA(22:5(4Z,7Z,10Z,13Z,16Z)/0:0) + Clupanodonoyl-CoA => PA(22:5(4Z,7Z,10Z,13Z,16Z)/22:5(7Z,10Z,13Z,16Z,19Z)) + Coenzyme A
LysoPA(22:5(4Z,7Z,10Z,13Z,16Z)/0:0) + Docosahexaenoyl-CoA => PA(22:5(4Z,7Z,10Z,13Z,16Z)/22:6(4Z,7Z,10Z,13Z,16Z,19Z)) + Coenzyme A
LysoPA(22:5(7Z,10Z,13Z,16Z,19Z)/0:0) + Palmityl-CoA => PA(22:5(7Z,10Z,13Z,16Z,19Z)/16:0) + Coenzyme A
LysoPA(22:5(7Z,10Z,13Z,16Z,19Z)/0:0) + Palmitoleyl-CoA => PA(22:5(7Z,10Z,13Z,16Z,19Z)/16:1(9Z)) + Coenzyme A
LysoPA(22:5(7Z,10Z,13Z,16Z,19Z)/0:0) + Stearoyl-CoA => PA(22:5(7Z,10Z,13Z,16Z,19Z)/18:0) + Coenzyme A
LysoPA(22:5(7Z,10Z,13Z,16Z,19Z)/0:0) + cis-Vaccenoyl-CoA => PA(22:5(7Z,10Z,13Z,16Z,19Z)/18:1(11Z)) + Coenzyme A
LysoPA(22:5(7Z,10Z,13Z,16Z,19Z)/0:0) + Oleoyl-CoA => PA(22:5(7Z,10Z,13Z,16Z,19Z)/18:1(9Z)) + Coenzyme A
LysoPA(22:5(7Z,10Z,13Z,16Z,19Z)/0:0) + Linoleoyl-CoA => PA(22:5(7Z,10Z,13Z,16Z,19Z)/18:2(9Z,12Z)) + Coenzyme A
LysoPA(22:5(7Z,10Z,13Z,16Z,19Z)/0:0) + Arachidonyl-CoA => PA(22:5(7Z,10Z,13Z,16Z,19Z)/20:4(5Z,8Z,11Z,14Z)) + Coenzyme A
LysoPA(22:5(7Z,10Z,13Z,16Z,19Z)/0:0) + Osbondoyl-CoA => PA(22:5(7Z,10Z,13Z,16Z,19Z)/22:5(4Z,7Z,10Z,13Z,16Z)) + Coenzyme A
LysoPA(22:5(7Z,10Z,13Z,16Z,19Z)/0:0) + Clupanodonoyl-CoA => PA(22:5(7Z,10Z,13Z,16Z,19Z)/22:5(7Z,10Z,13Z,16Z,19Z)) + Coenzyme A
LysoPA(22:5(7Z,10Z,13Z,16Z,19Z)/0:0) + Docosahexaenoyl-CoA => PA(22:5(7Z,10Z,13Z,16Z,19Z)/22:6(4Z,7Z,10Z,13Z,16Z,19Z)) + Coenzyme A
LysoPA(22:6(4Z,7Z,10Z,13Z,16Z,19Z)/0:0) + Palmityl-CoA => PA(22:6(4Z,7Z,10Z,13Z,16Z,19Z)/16:0) + Coenzyme A
LysoPA(22:6(4Z,7Z,10Z,13Z,16Z,19Z)/0:0) + Palmitoleyl-CoA => PA(22:6(4Z,7Z,10Z,13Z,16Z,19Z)/16:1(9Z)) + Coenzyme A
LysoPA(22:6(4Z,7Z,10Z,13Z,16Z,19Z)/0:0) + Stearoyl-CoA => PA(22:6(4Z,7Z,10Z,13Z,16Z,19Z)/18:0) + Coenzyme A
LysoPA(22:6(4Z,7Z,10Z,13Z,16Z,19Z)/0:0) + cis-Vaccenoyl-CoA => PA(22:6(4Z,7Z,10Z,13Z,16Z,19Z)/18:1(11Z)) + Coenzyme A
LysoPA(22:6(4Z,7Z,10Z,13Z,16Z,19Z)/0:0) + Oleoyl-CoA => PA(22:6(4Z,7Z,10Z,13Z,16Z,19Z)/18:1(9Z)) + Coenzyme A
LysoPA(22:6(4Z,7Z,10Z,13Z,16Z,19Z)/0:0) + Linoleoyl-CoA => PA(22:6(4Z,7Z,10Z,13Z,16Z,19Z)/18:2(9Z,12Z)) + Coenzyme A
LysoPA(22:6(4Z,7Z,10Z,13Z,16Z,19Z)/0:0) + Eicosadienoyl-CoA => PA(22:6(4Z,7Z,10Z,13Z,16Z,19Z)/20:2(11Z,14Z)) + Coenzyme A
LysoPA(22:6(4Z,7Z,10Z,13Z,16Z,19Z)/0:0) + Meadoyl-CoA => PA(22:6(4Z,7Z,10Z,13Z,16Z,19Z)/20:3(5Z,8Z,11Z)) + Coenzyme A
LysoPA(22:6(4Z,7Z,10Z,13Z,16Z,19Z)/0:0) + Dihomo-γ-Linolenoyl-CoA => PA(22:6(4Z,7Z,10Z,13Z,16Z,19Z)/20:3(8Z,11Z,14Z)) + Coenzyme A
LysoPA(22:6(4Z,7Z,10Z,13Z,16Z,19Z)/0:0) + Arachidonyl-CoA => PA(22:6(4Z,7Z,10Z,13Z,16Z,19Z)/20:4(5Z,8Z,11Z,14Z)) + Coenzyme A
LysoPA(22:6(4Z,7Z,10Z,13Z,16Z,19Z)/0:0) + Eicosatetraenoyl-CoA => PA(22:6(4Z,7Z,10Z,13Z,16Z,19Z)/20:4(8Z,11Z,14Z,17Z)) + Coenzyme A
LysoPA(22:6(4Z,7Z,10Z,13Z,16Z,19Z)/0:0) + Osbondoyl-CoA => PA(22:6(4Z,7Z,10Z,13Z,16Z,19Z)/22:5(4Z,7Z,10Z,13Z,16Z)) + Coenzyme A
LysoPA(22:6(4Z,7Z,10Z,13Z,16Z,19Z)/0:0) + Clupanodonoyl-CoA => PA(22:6(4Z,7Z,10Z,13Z,16Z,19Z)/22:5(7Z,10Z,13Z,16Z,19Z)) + Coenzyme A
LysoPA(22:6(4Z,7Z,10Z,13Z,16Z,19Z)/0:0) + Docosahexaenoyl-CoA => PA(22:6(4Z,7Z,10Z,13Z,16Z,19Z)/22:6(4Z,7Z,10Z,13Z,16Z,19Z)) + Coenzyme A